Fluoroquinolone-degrading microbial community (Dengtongchu/Community_gsmm): Reactions with no subsystem (part 4 of 11)
Organism: an organism or community that the file does not name
2390 reactions and 741 genes.

619. Phospholipase A1 (phosphatidylglycerol, n-C16:0) (periplasm)
   H2O + Phosphatidylglycerol (dihexadecanoyl, n-C16:0) → 2-Acyl-sn-glycero-3-phosphoglycerol (n-C16:0) + H+ + Hexadecanoate (n-C16:0)  (periplasm)

620. Cardiolipin synthase (periplasmic, n-C16:1)
   2 Phosphatidylglycerol (dihexadec-9-enoyl, n-C16:1) ⇌ Cardiolipin (tetrahexadec-9-enoyl, n-C16:1) + Glycerol  (periplasm)
   Genes: G_MEX5219743_1

621. Cardiolipin hydrolase (periplasm, n-C16:1)
   Cardiolipin (tetrahexadec-9-enoyl, n-C16:1) + H2O → H+ + 1,2-dihexadec-9-enoyl-sn-glycerol 3-phosphate + Phosphatidylglycerol (dihexadec-9-enoyl, n-C16:1)  (periplasm)

622. Phospholipase A1 (phosphatidate, n-C16:1) (periplasm)
   H2O + 1,2-dihexadec-9-enoyl-sn-glycerol 3-phosphate → 2-hexadec-9-enoyl-sn-glycerol 3-phosphate + Hexadecenoate (n-C16:1)  (periplasm)

623. Phospholipase A1 (phosphatidylglycerol, n-C16:1) (periplasm)
   H2O + Phosphatidylglycerol (dihexadec-9-enoyl, n-C16:1) → 2-Acyl-sn-glycero-3-phosphoglycerol (n-C16:1) + H+ + Hexadecenoate (n-C16:1)  (periplasm)

624. Cardiolipin synthase (periplasmic, n-C18:0)
   2 Phosphatidylglycerol (dioctadecanoyl, n-C18:0) ⇌ Cardiolipin (tetraoctadecanoyl, n-C18:0) + Glycerol  (periplasm)
   Genes: G_MEX5219743_1

625. Cardiolipin hydrolase (periplasm, n-C18:0)
   Cardiolipin (tetraoctadecanoyl, n-C18:0) + H2O → H+ + 1,2-dioctadecanoyl-sn-glycerol 3-phosphate + Phosphatidylglycerol (dioctadecanoyl, n-C18:0)  (periplasm)

626. Phosphatidate phosphatase (periplasmic, n-C18:0)
   H2O + 1,2-dioctadecanoyl-sn-glycerol 3-phosphate → 1,2-Diacyl-sn-glycerol (dioctadecanoyl, n-C18:0) + Phosphate  (periplasm)

627. Phospholipase A1 (phosphatidylglycerol, n-C18:0) (periplasm)
   H2O + Phosphatidylglycerol (dioctadecanoyl, n-C18:0) → 2-Acyl-sn-glycero-3-phosphoglycerol (n-C18:0) + H+ + Octadecanoate (n-C18:0)  (periplasm)

628. Cardiolipin synthase (periplasmic, n-C18:1)
   2 Phosphatidylglycerol (dioctadec-11-enoyl, n-C18:1) ⇌ Cardiolipin (tetraoctadec-11-enoyl, n-C18:1) + Glycerol  (periplasm)
   Genes: G_MEX5219743_1

629. Cardiolipin hydrolase (periplasm, n-C18:1)
   Cardiolipin (tetraoctadec-11-enoyl, n-C18:1) + H2O → H+ + 1,2-dioctadec-11-enoyl-sn-glycerol 3-phosphate + Phosphatidylglycerol (dioctadec-11-enoyl, n-C18:1)  (periplasm)

630. Phosphatidate phosphatase (periplasmic, n-C18:1)
   H2O + 1,2-dioctadec-11-enoyl-sn-glycerol 3-phosphate → 1,2-Diacyl-sn-glycerol (dioctadec-11-enoyl, n-C18:1) + Phosphate  (periplasm)

631. Phospholipase A1 (phosphatidylglycerol, n-C18:1) (periplasm)
   H2O + Phosphatidylglycerol (dioctadec-11-enoyl, n-C18:1) → 2-Acyl-sn-glycero-3-phosphoglycerol (n-C18:1) + H+ + Octadecenoate (n-C18:1)  (periplasm)

632. Phosphatidylglycerol phosphate phosphatase (periplasm, n-C14:0)
   H2O + Phosphatidylglycerophosphate (ditetradecanoyl, n-C14:0) → Phosphatidylglycerol (ditetradecanoyl, n-C14:0) + Phosphate  (periplasm)

633. Phosphatidylglycerol phosphate phosphatase (periplasm, n-C14:1)
   H2O + Phosphatidylglycerophosphate (ditetradec-7-enoyl, n-C14:1) → Phosphatidylglycerol (ditetradec-7-enoyl, n-C14:1) + Phosphate  (periplasm)

634. Phosphatidylglycerol phosphate phosphatase (periplasm, n-C16:0), EC 3.1.3.27
   H2O + Phosphatidylglycerophosphate (dihexadecanoyl, n-C16:0) → Phosphatidylglycerol (dihexadecanoyl, n-C16:0) + Phosphate  (periplasm)

635. Phosphatidylglycerol phosphate phosphatase (periplasm, n-C16:1), EC 3.1.3.27
   H2O + Phosphatidylglycerophosphate (dihexadec-9-enoyl, n-C16:1) → Phosphatidylglycerol (dihexadec-9-enoyl, n-C16:1) + Phosphate  (periplasm)

636. Phosphatidylglycerol phosphate phosphatase (periplasm, n-C18:0), EC 3.1.3.27
   H2O + Phosphatidylglycerophosphate (dioctadecanoyl, n-C18:0) → Phosphatidylglycerol (dioctadecanoyl, n-C18:0) + Phosphate  (periplasm)

637. Phosphatidylglycerol phosphate phosphatase (periplasm, n-C18:1), EC 3.1.3.27
   H2O + Phosphatidylglycerophosphate (dioctadec-11-enoyl, n-C18:1) → Phosphatidylglycerol (dioctadec-11-enoyl, n-C18:1) + Phosphate  (periplasm)

638. Phosphoketolase (xylulose-5-phosphate utilizing)
   Phosphate + D-Xylulose 5-phosphate → Acetyl phosphate + Glyceraldehyde 3-phosphate + H2O  (cytosol)
   Genes: G_MEX5218410_1

639. Phospholipase A1 (phosphatidylethanolamine, n-C12:0) (periplasm)
   H2O + Phosphatidylethanolamine (didodecanoyl, n-C12:0) → 2-Acyl-sn-glycero-3-phosphoethanolamine (n-C12:0) + Dodecanoate (n-C12:0) + H+  (periplasm)

640. Phospholipase A1 (phosphatidylethanolamine, n-C14:0) (periplasm)
   H2O + Phosphatidylethanolamine (ditetradecanoyl, n-C14:0) → 2-Acyl-sn-glycero-3-phosphoethanolamine (n-C14:0) + H+ + Tetradecanoate (n-C14:0)  (periplasm)

641. Phospholipase A1 (phosphatidylethanolamine, n-C14:1) (periplasm)
   H2O + Phosphatidylethanolamine (ditetradec-7-enoyl, n-C14:1) → 2-Acyl-sn-glycero-3-phosphoethanolamine (n-C14:1) + H+ + Tetradecenoate (n-C14:1)  (periplasm)

642. Phospholipase A1 (phosphatidylethanolamine, n-C16:0) (periplasm), EC 3.1.1.32
   H2O + Phosphatidylethanolamine (dihexadecanoyl, n-C16:0) → 2-Acyl-sn-glycero-3-phosphoethanolamine (n-C16:0) + H+ + Hexadecanoate (n-C16:0)  (periplasm)

643. Phospholipase A1 (phosphatidylethanolamine, n-C16:1) (periplasm)
   H2O + Phosphatidylethanolamine (dihexadec-9enoyl, n-C16:1) → 2-Acyl-sn-glycero-3-phosphoethanolamine (n-C16:1) + H+ + Hexadecenoate (n-C16:1)  (periplasm)

644. Phospholipase A1 (phosphatidylethanolamine, n-C18:0) (periplasm), EC 3.1.1.32
   H2O + Phosphatidylethanolamine (dioctadecanoyl, n-C18:0) → 2-Acyl-sn-glycero-3-phosphoethanolamine (n-C18:0) + H+ + Octadecanoate (n-C18:0)  (periplasm)

645. Phospholipase A1 (phosphatidylethanolamine, n-C18:1) (periplasm)
   H2O + Phosphatidylethanolamine (dioctadec-11-enoyl, n-C18:1) → 2-Acyl-sn-glycero-3-phosphoethanolamine (n-C18:1) + H+ + Octadecenoate (n-C18:1)  (periplasm)

646. Phospholipase A2 (phosphatidylethanolamine, n-C12:0) (periplasm)
   H2O + Phosphatidylethanolamine (didodecanoyl, n-C12:0) → 1-Acyl-sn-glycero-3-phosphoethanolamine (n-C12:0) + Dodecanoate (n-C12:0) + H+  (periplasm)

647. Lysophospholipase L1 (2-acylglycerophosphoethanolamine, n-C12:0) (periplasm)
   1-Acyl-sn-glycero-3-phosphoethanolamine (n-C12:0) + H2O → Dodecanoate (n-C12:0) + Sn-Glycero-3-phosphoethanolamine + H+  (periplasm)

648. Polyphosphate kinase
   ATP + Phosphate → ADP + Diphosphate  (cytosol)
   Genes: G_MEX5217705_1 or G_MEX5219349_1

649. Polyphosphate kinase
   ATP + Diphosphate → ADP + Inorganic triphosphate  (cytosol)
   Genes: G_MEX5217705_1 or G_MEX5219349_1

650. Protoporphyrinogen oxidase (anaerobic, FAD)
   3 FAD + Protoporphyrinogen IX → 3 FADH2 + Protoporphyrin  (cytosol)
   Genes: G_MEX5216854_1

651. PPPM_Nitrospira_sp__isolate_NOB03
   3 H+ + Phosphoenolpyruvate ⇌ 3-Phosphonopyruvate  (cytosol)

652. P3PCL_Nitrospira_sp__isolate_NOB03
   3-Phosphonopyruvate ⇌ Phosphonoacetaldehyde + CO2 + 2 H+  (cytosol)

653. Phosphoribosyl-ATP pyrophosphatase
   H2O + 1-(5-Phosphoribosyl)-ATP → Diphosphate + 1-(5-Phosphoribosyl)-AMP + H+  (cytosol)
   Genes: G_MEX5217082_1

654. 3-phosphoshikimate 1-carboxyvinyltransferase
   Phosphoenolpyruvate + Shikimate 5-phosphate ⇌ 5-O-(1-Carboxyvinyl)-3-phosphoshikimate + Phosphate  (cytosol)

655. Purine-nucleoside phosphorylase (Xanthosine)
   Phosphate + Xanthosine ⇌ Alpha-D-Ribose 1-phosphate + Xanthine  (cytosol)

656. Ribose 1-phosphokinase
   ATP + Alpha-D-Ribose 1-phosphate → ADP + H+ + D-Ribose 1,5-bisphosphate  (cytosol)

657. Pyruvate kinase(2), EC 2.7.1.40
   H+ + Phosphoenolpyruvate + UDP → Pyruvate + UTP  (cytosol)
   Genes: G_MEX5217574_1

658. CTP synthase (NH3)
   ATP + Ammonia + UTP → ADP + CTP + H+ + Phosphate  (cytosol)
   Genes: G_MEX5218638_1

659. RE2954
   DTDP + H+ + Phosphoenolpyruvate → DTTP + Pyruvate  (cytosol)

660. Nucleoside triphosphate pyrophosphorylase (dttp), EC 3.6.1.19, 3.6.1.9
   DTTP + H2O → DTMP + H+ + Diphosphate  (cytosol)
   Genes: G_MEX5216851_1 or G_MEX5217428_1

661. Pyoverdine maduration I
   Ferribactin Pputida KT2440 specific → Pyoverdine precursor I  (periplasm)
   Genes: G_MEX5217234_1 and G_MEX5218228_1

662. Pyoverdine maduration 2
   Pyoverdine precursor I → Pyoverdine P putida specific  (periplasm)

663. R  Hydroxyacyl CoANADP oxidoreductase
   3 oxo 5Z dodedecenyl CoA + H+ + NADPH ⇌ (R)-Hydroxydodecanoyl-5-en-CoA + NADP+  (cytosol)

664. R  Hydroxyacyl CoANADP oxidoreductase
   3 oxo 6Z dodedecenyl CoA + H+ + NADPH ⇌ 3 hydroxy 6Z dodedecenyl CoA + NADP+  (cytosol)

665. R  Hydroxyacyl CoANADP oxidoreductase
   3 oxo 5Z tetradecenyl CoA + H+ + NADPH ⇌ 3 hydroxy 5Z tetradecenyl CoA + NADP+  (cytosol)

666. R  Hydroxyacyl CoANADP oxidoreductase
   3 oxo 5Z 8Z tetradec dienyl CoA + H+ + NADPH ⇌ 3 hydroxy 5Z 8Z tetradecedienyl CoA + NADP+  (cytosol)

667. 3R  3 Hydroxyacyl CoANADP oxidoreductase
   3 oxoheptanoyl CoA + H+ + NADPH ⇌ 3 Hydroxyheptanoyl CoA + NADP+  (cytosol)

668. Sulfate adenyltransferase, EC 2.7.7.4
   ATP + GTP + H2O + Sulfate → Adenosine 5'-phosphosulfate + GDP + Phosphate + Diphosphate  (cytosol)
   Genes: G_MEX5217891_1

669. Salmochelin S4 Fe III reduction Fe III unloading
   Reduced FMN + 2 Salmochelin-S4-Fe-III → 2 Fe2+ + FMN C17H19N4O9P + 4 H+ + 2 Salmochelin-S4  (cytosol)

670. Selenate adenylyltransferase, EC 2.7.7.4
   ATP + H+ + Selenate → Adenylylselenate + Diphosphate  (cytosol)
   Genes: G_MEX5217891_1 or (G_MEX5217891_1 and G_MEX5217892_1)

671. Adenylyl-selenate kinase, EC 2.7.1.25
   Adenylylselenate + ATP → 3'-Phosphoadenylylselenate + ADP + H+  (cytosol)
   Genes: G_MEX5217891_1 and G_MEX5217892_1

672. Selenocysteine lyase (nadph)
   NADPH + Selenocysteine → L-Alanine + NADP+ + Selenide  (cytosol)
   Genes: G_MEX5219191_1

673. S-2-hydroxyglutarate oxidase
   (S)-2-Hydroxyglutarate + O2 → 2-Oxoglutarate + Hydrogen peroxide  (cytosol)
   Genes: G_MEX5216617_1

674. SKDH_1_Nitrospira_sp__isolate_NOB03
   3-Dehydroshikimate + H+ + NADH → NAD+ + Shikimate  (cytosol)

675. Phosphoserine:homoserine phosphotransferase
   L-Homoserine + O-Phospho-L-serine → O-Phospho-L-homoserine + L-Serine  (cytosol)
   Genes: G_MEX5217617_1

676. Threonine synthase
   H2O + O-Phospho-L-homoserine → Phosphate + L-Threonine  (cytosol)
   Genes: G_MEX5217803_1

677. Trehalose-6-phosphate glycosidase
   Phosphate + Alpha,alpha'-Trehalose 6-phosphate → Beta D Glucose 1 phosphate + D-Glucose 6-phosphate  (cytosol)

678. Myo Inositol 1 phosphate synthase, EC 5.5.1.4
   D-Glucose 6-phosphate → 1D-myo-Inositol 1-phosphate  (cytosol)

679. L-allo-Threonine Aldolase
   L-Allo-threonine → Acetaldehyde + Glycine  (cytosol)
   Genes: G_MEX5216436_1 or G_MEX5218345_1

680. TNT nitroreductase 4 Hydroxylamino 2 6 dinitrotoluene
   H+ + 2 NADPH + 2 4 6 Trinitrotoluene → 4 Hydroxylamino 2 6 dinitrotoluene + H2O + 2 NADP+  (cytosol)
   Genes: G_MEX5219595_1

681. 2 4 6 dinitrotoluene meisenheimer dihydrideTNT derived hydroxylamines condensation
   4 Hydroxylamino 2 6 dinitrotoluene + 2 4 6 trinitrotoluene Meisenheimer dihydride complex → N N bis 3 5 dinitrotolyl amine + H2O + Nitrite  (cytosol)
   Genes: G_spontaneous

682. Ferredoxin-Nitrite Reductase
   6 Reduced ferredoxin + 7 H+ + Nitrite → 6 Oxidized ferredoxin + 2 H2O + Ammonia  (cytosol)
   Genes: G_MEX5219440_1

683. TNT nitroreductase 2 Hydroxylamino 4 6 dinitrotoluene
   H+ + 2 NADPH + 2 4 6 Trinitrotoluene → 2 Hydroxylamino 4 6 dinitrotoluene + H2O + 2 NADP+  (cytosol)
   Genes: G_MEX5219595_1

684. 2 4 6 dinitrotoluene meisenheimer dihydrideTNT derived hydroxylamines condensation
   2 Hydroxylamino 4 6 dinitrotoluene + 2 4 6 trinitrotoluene Meisenheimer dihydride complex → N 2 methyl 3 5 dinitrophenyl 4 methyl 3 5 dinitroaniline + H2O + Nitrite  (cytosol)
   Genes: G_spontaneous

685. TNT nitroreductase Meisenheimer monohydride complex forming
   H+ + NADPH + 2 2 4 6 Trinitrotoluene → NADP+ + 2 2 4 6 Trinitrotoluene Meisenheimer monohydride complex  (cytosol)

686. TNT nitroreductase Meisenheimer dihydride complex forming
   H+ + NADPH + 2 2 4 6 Trinitrotoluene Meisenheimer monohydride complex → NADP+ + 2 2 4 6 trinitrotoluene Meisenheimer dihydride complex  (cytosol)

687. UAGHD_Nitrospira_sp__isolate_NOB03
   H+ + NADH + UDP-N-acetyl-3-O-(1-carboxyvinyl)-D-glucosamine → NAD+ + UDP-N-acetylmuramate  (cytosol)
   Genes: G_MEX5218193_1

688. Undecaprenyl-diphosphate synthase
   All trans Decaprenyl diphosphate + Isopentenyl diphosphate + H+ → Diphosphate + Undecaprenyl diphosphate  (cytosol)
   Genes: G_MEX5219126_1

689. Undecaprenyl-diphosphatase
   H2O + Undecaprenyl diphosphate → H+ + Phosphate + Undecaprenyl phosphate  (cytosol)
   Genes: G_MEX5216989_1

690. Isoleucine biosynthesi step i
   2-Oxobutanoate + Hydroxy ethyl Thiamin diphosphate → (S)-2-Aceto-2-hydroxybutanoate + Thiamine diphosphate  (cytosol)
   Genes: G_MEX5217076_1

691. Ketol-acid reductoisomerase
   (S)-2-Aceto-2-hydroxybutanoate → (R)-3-Hydroxy-3-methyl-2-oxopentanoate  (cytosol)

692. Ketol-acid reductoisomerase, (R)-2,3-Dihydroxy-3-methylpentanoate forming
   (R)-3-Hydroxy-3-methyl-2-oxopentanoate + H+ + NADPH → (R)-2,3-Dihydroxy-3-methylpentanoate + NADP+  (cytosol)

693. ATPM
   ATP + H2O → ADP + H+ + Phosphate  (cytosol)

694. 2-dehydropantoate formaldehyde-lyase (3-methyl-2-oxobutanoate-forming), EC 2.1.2.11, 4.1.2.12
   2-Dehydropantoate ⇌ 3-Methyl-2-oxobutanoate + Formaldehyde  (cytosol)
   Genes: G_MEX5214101_1

695. BKDA2
   3-Methyl-2-oxobutanoate + Lipoamide → S-(2-Methylpropanoyl)-dihydrolipoamide + CO2  (cytosol)
   Genes: G_MEX5215463_1

696. 2-methylpropanoyl-CoA enzyme N6-dihydrolipoyllysine
   Dihydrolipoamide + Isobutyryl-CoA ⇌ S-(2-Methylpropanoyl)-dihydrolipoamide + CoA + H+  (cytosol)
   Genes: G_MEX5215619_1

697. Dimethylglycine dehydrogenase
   N,N-Dimethylglycine + H2O + NAD+ ⇌ Formaldehyde + H+ + NADH + Sarcosine  (cytosol)
   Genes: G_MEX5214801_1

698. 3 Hydroxyacyl ACPCoA Transacylase
   (R)-3-Hydroxyoctanoyl-[acyl-carrier protein] + CoA ⇌ Acyl carrier protein + (R)-Hydroxyoctanoyl-CoA  (cytosol)

699. Acyl-[acyl-carrier-protein] synthetase  (n-C14:1), EC 6.2.1.20
   Acyl carrier protein + ATP + Tetradecenoate (n-C14:1) → AMP + Diphosphate + Cis-tetradec-7-enoyl-[acyl-carrier protein] (n-C14:1)  (cytosol)
   Genes: G_MEX5214110_1 or G_MEX5215106_1

700. Acyl-(acyl carrier protein):phosphate acyltransferase (C14:1)
   H+ + Phosphate + Cis-tetradec-7-enoyl-[acyl-carrier protein] (n-C14:1) → Acyl carrier protein + Tetradecanoyl-phosphate (n-C14:1)  (cytosol)
   Genes: G_MEX5214110_1 or G_MEX5216000_1

701. Acyl-[acyl-carrier-protein] synthetase  (n-C16:1)
   Acyl carrier protein + ATP + Hexadecenoate (n-C16:1) → AMP + Cis-hexadec-9-enoyl-[acyl-carrier protein] (n-C16:1) + Diphosphate  (cytosol)
   Genes: G_MEX5214110_1 or G_MEX5215106_1

702. Acyl-(acyl carrier protein):phosphate acyltransferase (C16:1)
   H+ + Cis-hexadec-9-enoyl-[acyl-carrier protein] (n-C16:1) + Phosphate → Acyl carrier protein + Hexadecanoyl-phosphate (n-C16:1)  (cytosol)
   Genes: G_MEX5214110_1 or G_MEX5216000_1

703. Acyl-[acyl-carrier-protein] synthetase  (n-C12:0)
   Acyl carrier protein + ATP + Dodecanoate (n-C12:0) → AMP + Dodecanoyl-ACP (n-C12:0ACP) + Diphosphate  (cytosol)
   Genes: G_MEX5214110_1 or G_MEX5215106_1

704. Acyl-(acyl carrier protein):phosphate acyltransferase (C12:0)
   Dodecanoyl-ACP (n-C12:0ACP) + H+ + Phosphate → Acyl carrier protein + Dodecanoly-phosphate (n-C12:0)  (cytosol)
   Genes: G_MEX5214110_1 or G_MEX5216000_1

705. Acyl-[acyl-carrier-protein] synthetase  (n-C8:0)
   Acyl carrier protein + ATP + Octanoate (n-C8:0) → AMP + Octanoyl-ACP (n-C8:0ACP) + Diphosphate  (cytosol)
   Genes: G_MEX5214110_1 or G_MEX5215106_1

706. Fatty-acyl-ACP hydrolase, EC 3.1.2.21
   H2O + Octanoyl-ACP (n-C8:0ACP) → Acyl carrier protein + H+ + Octanoate (n-C8:0)  (cytosol)

707. Acyl-phosphate:glycerol-3-phosphate acyltransferase (C12:0)
   Dodecanoly-phosphate (n-C12:0) + Glycerol 3-phosphate → 1-dodecanoyl-sn-glycerol 3-phosphate + H+ + Phosphate  (cytosol)
   Genes: G_MEX5213506_1

708. 1-tetradecanoyl-sn-glycerol 3-phosphate O-acyltransferase (n-C12:0), EC 2.3.1.51
   1-dodecanoyl-sn-glycerol 3-phosphate + Dodecanoyl-ACP (n-C12:0ACP) → Acyl carrier protein + 1,2-didodecanoyl-sn-glycerol 3-phosphate  (cytosol)

709. CDP-diacylglycerol synthetase (n-C12:0), EC 2.7.7.41
   CTP + H+ + 1,2-didodecanoyl-sn-glycerol 3-phosphate → CDP-1,2-didodecanoylglycerol + Diphosphate  (cytosol)
   Genes: G_MEX5215724_1

710. Phosphatidylglycerol synthase (n-C12:0), EC 2.7.8.5
   CDP-1,2-didodecanoylglycerol + Glycerol 3-phosphate → CMP + H+ + Phosphatidylglycerophosphate (didodecanoyl, n-C12:0)  (cytosol)
   Genes: G_MEX5213505_1 or G_MEX5215639_1

711. Phosphatidylserine syntase (n-C12:0), EC 2.7.8.8
   CDP-1,2-didodecanoylglycerol + L-Serine → CMP + H+ + Phosphatidylserine (didodecanoyl, n-C12:0)  (cytosol)
   Genes: G_MEX5213103_1

712. Phosphatidylserine decarboxylase (n-C12:0), EC 4.1.1.65
   H+ + Phosphatidylserine (didodecanoyl, n-C12:0) → CO2 + Phosphatidylethanolamine (didodecanoyl, n-C12:0)  (cytosol)
   Genes: G_MEX5213104_1

713. Acylphosphatase (C12:0)
   Dodecanoly-phosphate (n-C12:0) + H2O → Dodecanoate (n-C12:0) + 2 H+ + Phosphate  (cytosol)
   Genes: G_MEX5212704_1

714. 2-acyl-glycerophospho-ethanolamine acyltransferase (n-C12:0)
   2-Acyl-sn-glycero-3-phosphoethanolamine (n-C12:0) + ATP + Dodecanoate (n-C12:0) → AMP + Phosphatidylethanolamine (didodecanoyl, n-C12:0) + Diphosphate  (cytosol)
   Genes: G_MEX5215106_1

715. 2-acyl-glycerophospho-glycerol acyltransferase (n-C12:0)
   2-Acyl-sn-glycero-3-phosphoglycerol (n-C12:0) + ATP + Dodecanoate (n-C12:0) → AMP + Phosphatidylglycerol (didodecanoyl, n-C12:0) + Diphosphate  (cytosol)
   Genes: G_MEX5215106_1

716. Fatty acid synthase  n C140, EC 2.3.1.85
   Dodecanoate (n-C12:0) + 3 H+ + Malonyl CoA + 2 NADPH → CO2 + CoA + H2O + 2 NADP+ + Tetradecanoate (n-C14:0)  (cytosol)

717. 2-acyl-glycerophospho-ethanolamine acyltransferase (n-C14:0)
   2-Acyl-sn-glycero-3-phosphoethanolamine (n-C14:0) + ATP + Tetradecanoate (n-C14:0) → AMP + Phosphatidylethanolamine (ditetradecanoyl, n-C14:0) + Diphosphate  (cytosol)
   Genes: G_MEX5215106_1

718. 2-acyl-glycerophospho-glycerol acyltransferase (n-C14:0)
   2-Acyl-sn-glycero-3-phosphoglycerol (n-C14:0) + ATP + Tetradecanoate (n-C14:0) → AMP + Phosphatidylglycerol (ditetradecanoyl, n-C14:0) + Diphosphate  (cytosol)
   Genes: G_MEX5215106_1

719. Fatty acid  CoA ligase  tetradecanoate
   ATP + CoA + Tetradecanoate (n-C14:0) → AMP + Diphosphate + Tetradecanoyl-CoA (n-C14:0CoA)  (cytosol)
   Genes: G_MEX5216010_1

720. Fatty-acid-CoA thioesterase (tetradecanoate), EC 3.1.2.2
   H2O + Tetradecanoyl-CoA (n-C14:0CoA) → CoA + H+ + Tetradecanoate (n-C14:0)  (cytosol)

721. Fatty acid oxidation (tetradecanoate)
   ATP + 7 CoA + 6 FAD + 6 H2O + 6 NAD+ + Tetradecanoate (n-C14:0) → 7 Acetyl-CoA + AMP + 6 FADH2 + 6 H+ + 6 NADH + Diphosphate  (cytosol)

722. AAAN_Nitrospiraceae_bacterium_isolate_NOB01
   Acetaldehyde + Acetyl-CoA + H+ + NADH ⇌ S-acetoin + CoA + NAD+  (cytosol)
   Genes: G_MEX5215572_1 and G_MEX5215620_1 and G_MEX5215621_1

723. Acetyl-CoA C-acyltransferase (hexanoyl-CoA) (r), EC 2.3.1.9
   Acetyl-CoA + Hexanoyl-CoA (n-C6:0CoA) ⇌ 3-Oxooctanoyl-CoA + CoA  (cytosol)
   Genes: G_MEX5216156_1

724. 3-ketoacyl-CoA thiolase
   3-Oxooctanoyl-CoA + CoA → Acetyl-CoA + Hexanoyl-CoA (n-C6:0CoA)  (cytosol)
   Genes: G_MEX5216156_1

725. Acetyl-CoA C-acyltransferase (decanoyl-CoA) (r), EC 2.3.1.9
   Acetyl-CoA + Decanoyl-CoA (n-C10:0CoA) ⇌ 3-Oxododecanoyl-CoA + CoA  (cytosol)
   Genes: G_MEX5216156_1

726. 3-ketoacyl-CoA thiolase
   3-Oxododecanoyl-CoA + CoA → Acetyl-CoA + Decanoyl-CoA (n-C10:0CoA)  (cytosol)
   Genes: G_MEX5216156_1

727. Acetyl CoA C acyltransferase  dodecanoyl CoA
   Acetyl-CoA + Dodecanoyl CoA n C120CoA ⇌ 3-Oxotetradecanoyl-CoA + CoA  (cytosol)

728. 3-ketoacyl-CoA thiolase
   3-Oxotetradecanoyl-CoA + CoA → Acetyl-CoA + Dodecanoyl-CoA (n-C12:0CoA)  (cytosol)
   Genes: G_MEX5216156_1

729. Acetyl-CoA acyltransferase (hexadecanoyl-CoA), (r)
   3-Oxooctadecanoyl-CoA + CoA ⇌ Acetyl-CoA + Palmitoyl-CoA (n-C16:0CoA)  (cytosol)
   Genes: G_MEX5216156_1

730. Glycine betaine CoA C acetyltransferase
   CoA + 3 dehydrocarnitine coenzyme A ⇌ Acetyl-CoA + Glycine betaine coenzyme A  (cytosol)
   Genes: G_MEX5216156_1

731. Hydroxymethylglutaryl CoA synthase, EC 2.3.3.10
   Acetoacetyl-CoA + Acetyl-CoA + H2O → CoA + H+ + Hydroxymethylglutaryl CoA  (cytosol)

732. Hydroxymethylglutaryl CoA reductase, EC 1.1.1.34
   CoA + R Mevalonate + 2 NADP+ ⇌ 2 H+ + Hydroxymethylglutaryl CoA + 2 NADPH  (cytosol)
   Genes: G_MEX5215128_1

733. Hydroxymethylglutaryl-CoA lyase, EC 4.1.3.4
   Hydroxymethylglutaryl CoA → Acetoacetate + Acetyl-CoA  (cytosol)
   Genes: G_MEX5216016_1

734. BUTCT2_Nitrospiraceae_bacterium_isolate_NOB01
   Acetoacetate + Butanoyl-CoA → Acetoacetyl-CoA + Butyrate (n-C4:0)  (cytosol)

735. Butyrate kinase, EC 2.7.2.7
   ATP + Butyrate (n-C4:0) ⇌ ADP + Butanoyl phosphate  (cytosol)

736. B-ketoacyl synthetase (octadecanoate), EC 2.3.1.41
   Acetyl-CoA + 23 H+ + 8 Malonyl CoA + 16 NADPH → 8 CO2 + 9 CoA + 7 H2O + 16 NADP+ + Octadecanoate (n-C18:0)  (cytosol)
   Genes: (G_MEX5214109_1 and G_MEX5214111_1 and G_MEX5214112_1) or (G_MEX5213429_1 and G_MEX5214109_1 and G_MEX5214111_1 and G_MEX5214112_1 and G_MEX5215999_1)

737. 2-acyl-glycerophospho-ethanolamine acyltransferase (n-C18:0), EC 2.3.1.40
   2-Acyl-sn-glycero-3-phosphoethanolamine (n-C18:0) + ATP + Octadecanoate (n-C18:0) → AMP + Phosphatidylethanolamine (dioctadecanoyl, n-C18:0) + Diphosphate  (cytosol)
   Genes: G_MEX5215106_1

738. 2-acyl-glycerophospho-glycerol acyltransferase (n-C18:0)
   2-Acyl-sn-glycero-3-phosphoglycerol (n-C18:0) + ATP + Octadecanoate (n-C18:0) → AMP + Phosphatidylglycerol (dioctadecanoyl, n-C18:0) + Diphosphate  (cytosol)
   Genes: G_MEX5215106_1

739. Fatty acid oxidation (octadecanoate)
   ATP + 9 CoA + 8 FAD + 8 H2O + 8 NAD+ + Octadecanoate (n-C18:0) → 9 Acetyl-CoA + AMP + 8 FADH2 + 8 H+ + 8 NADH + Diphosphate  (cytosol)

740. B-ketoacyl synthetase (n-C18:1)
   Acetyl-CoA + 22 H+ + 8 Malonyl CoA + 15 NADPH → 8 CO2 + 9 CoA + 7 H2O + 15 NADP+ + Octadecenoate (n-C18:1)  (cytosol)
   Genes: (G_MEX5214109_1 and G_MEX5214111_1 and G_MEX5214112_1) or (G_MEX5213429_1 and G_MEX5214109_1 and G_MEX5214111_1 and G_MEX5214112_1 and G_MEX5215999_1)

741. 2-acyl-glycerophospho-ethanolamine acyltransferase (n-C18:1)
   2-Acyl-sn-glycero-3-phosphoethanolamine (n-C18:1) + ATP + Octadecenoate (n-C18:1) → AMP + Phosphatidylethanolamine (dioctadec-11-enoyl, n-C18:1) + Diphosphate  (cytosol)
   Genes: G_MEX5215106_1

742. 2-acyl-glycerophospho-glycerol acyltransferase (n-C18:1)
   2-Acyl-sn-glycero-3-phosphoglycerol (n-C18:1) + ATP + Octadecenoate (n-C18:1) → AMP + Phosphatidylglycerol (dioctadec-11-enoyl, n-C18:1) + Diphosphate  (cytosol)
   Genes: G_MEX5215106_1

743. Fatty acid  CoA ligase  octadecenoate
   ATP + CoA + Octadecenoate (n-C18:1) → AMP + Octadecenoyl-CoA (n-C18:1CoA) + Diphosphate  (cytosol)
   Genes: G_MEX5216010_1

744. Acyl CoA dehydrogenase  acyl CoA dehydrogenase  oleicyl CoA   C181d9
   FAD + Octadecenoyl-CoA (n-C18:1CoA) ⇌ FADH2 + Trans cis octadeca 2 9 dienoyl CoA  (cytosol)

745. 3 hydroxyacyl CoA dehydratase  3 hydroxy  9Z  octadecenyl CoA
   S 3 hydroxy 9Z octadecenyl CoA ⇌ H2O + Trans cis octadeca 2 9 dienoyl CoA  (cytosol)

746. FAO10
   ATP + 9 CoA + 7 FAD + 8 H2O + 8 NAD+ + Octadecenoate (n-C18:1) → 9 Acetyl-CoA + AMP + 7 FADH2 + 8 H+ + 8 NADH + Diphosphate  (cytosol)

747. B-ketoacyl synthetase (n-C14:0), EC 2.3.1.41
   Acetyl-CoA + 17 H+ + 6 Malonyl CoA + 12 NADPH → 6 CO2 + 7 CoA + 5 H2O + 12 NADP+ + Tetradecanoate (n-C14:0)  (cytosol)
   Genes: (G_MEX5214109_1 and G_MEX5214111_1 and G_MEX5214112_1) or (G_MEX5213429_1 and G_MEX5214109_1 and G_MEX5214111_1 and G_MEX5214112_1 and G_MEX5215999_1)

748. B-ketoacyl synthetase (n-C16:1)
   Acetyl-CoA + 19 H+ + 7 Malonyl CoA + 13 NADPH → 7 CO2 + 8 CoA + 6 H2O + Hexadecenoate (n-C16:1) + 13 NADP+  (cytosol)
   Genes: (G_MEX5214109_1 and G_MEX5214111_1 and G_MEX5214112_1) or (G_MEX5213429_1 and G_MEX5214109_1 and G_MEX5214111_1 and G_MEX5214112_1 and G_MEX5215999_1)

749. 2-acyl-glycerophospho-ethanolamine acyltransferase (n-C16:1)
   2-Acyl-sn-glycero-3-phosphoethanolamine (n-C16:1) + ATP + Hexadecenoate (n-C16:1) → AMP + Phosphatidylethanolamine (dihexadec-9enoyl, n-C16:1) + Diphosphate  (cytosol)
   Genes: G_MEX5215106_1

750. 2-acyl-glycerophospho-glycerol acyltransferase (n-C16:1)
   2-Acyl-sn-glycero-3-phosphoglycerol (n-C16:1) + ATP + Hexadecenoate (n-C16:1) → AMP + Phosphatidylglycerol (dihexadec-9-enoyl, n-C16:1) + Diphosphate  (cytosol)
   Genes: G_MEX5215106_1

751. Fatty acid  CoA ligase  hexadecenoate
   ATP + CoA + Hexadecenoate (n-C16:1) → AMP + Hexadecenoyl-CoA (n-C16:1CoA) + Diphosphate  (cytosol)
   Genes: G_MEX5216010_1

752. Acyl CoA dehydrogenase  cis hexadec 9 enoyl CoA
   FAD + Hexadecenoyl-CoA (n-C16:1CoA) ⇌ FADH2 + (E)-hexadec-2-enoyl-CoA  (cytosol)

753. 3 hydroxyacyl CoA dehydratase  3 hydroxy  9Z  hexadecenyl CoA
   S 3 hydroxy 9Z hexadecenyl CoA ⇌ H2O + (E)-hexadec-2-enoyl-CoA  (cytosol)

754. 3-cis-2-trans-enoyl-CoA isomerase, EC 5.3.3.8
   Hexadecenoyl-CoA (n-C16:1CoA) ⇌ Trans-Hexadec-2-enoyl-CoA  (cytosol)

755. Acyl-CoA dehydrogenase (hexadecanoyl-CoA)
   NAD+ + Palmitoyl-CoA (n-C16:0CoA) ⇌ H+ + Trans-Hexadec-2-enoyl-CoA + NADH  (cytosol)

756. Fatty-acid-CoA thioesterase (hexadecenoate)
   H2O + Hexadecenoyl-CoA (n-C16:1CoA) → CoA + H+ + Hexadecenoate (n-C16:1)  (cytosol)

757. B-ketoacyl synthetase (palmitate, n-C16:0), EC 2.3.1.41, 2.3.1.85
   Acetyl-CoA + 20 H+ + 7 Malonyl CoA + 14 NADPH → 7 CO2 + 8 CoA + 6 H2O + Hexadecanoate (n-C16:0) + 14 NADP+  (cytosol)
   Genes: (G_MEX5214109_1 and G_MEX5214111_1 and G_MEX5214112_1) or (G_MEX5213429_1 and G_MEX5214109_1 and G_MEX5214111_1 and G_MEX5214112_1)

758. 2-acyl-glycerophospho-ethanolamine acyltransferase (n-C16:0), EC 2.3.1.40
   2-Acyl-sn-glycero-3-phosphoethanolamine (n-C16:0) + ATP + Hexadecanoate (n-C16:0) → AMP + Phosphatidylethanolamine (dihexadecanoyl, n-C16:0) + Diphosphate  (cytosol)
   Genes: G_MEX5215106_1

759. 2-acyl-glycerophospho-glycerol acyltransferase (n-C16:0)
   2-Acyl-sn-glycero-3-phosphoglycerol (n-C16:0) + ATP + Hexadecanoate (n-C16:0) → AMP + Phosphatidylglycerol (dihexadecanoyl, n-C16:0) + Diphosphate  (cytosol)
   Genes: G_MEX5215106_1

760. Cardiolipin synthase (n-C16:0)
   2 Phosphatidylglycerol (dihexadecanoyl, n-C16:0) ⇌ Cardiolipin (tetrahexadecanoyl, n-C16:0) + Glycerol  (cytosol)

761. CLS_Nitrospiraceae_bacterium_isolate_NOB01
   CDP-1,2-dihexadecanoylglycerol + Phosphatidylglycerol (dihexadecanoyl, n-C16:0) ⇌ Cardiolipin (tetrahexadecanoyl, n-C16:0) + CMP + H+  (cytosol)

762. Acetyl-CoA C-acyltransferase (3-oxovaleryl-CoA)
   Acetyl-CoA + Propanoyl-CoA ⇌ 3-Ocopentanoyl-CoA + CoA  (cytosol)
   Genes: G_MEX5216156_1

763. 3-hydroxyacyl-CoA dehydrogenase (3-hydroxyacyl-CoA dehydrogenase (3-oxovaleryl-CoA))
   3-Ocopentanoyl-CoA + H+ + NADH ⇌ 3-Hydroxypentoyl-CoA + NAD+  (cytosol)
   Genes: G_MEX5215617_1

764. 3-hydroxyacyl-CoA dehydratase (3-hydroxypentanoyl-CoA)
   3-Hydroxypentoyl-CoA ⇌ H2O + Pent-2-enoyl-CoA  (cytosol)

765. Acyl-CoA dehydrogenase (pentanoyl-CoA)
   FAD + Pentanoyl-CoA ⇌ FADH2 + Pent-2-enoyl-CoA  (cytosol)

766. HMGL_2_Nitrospiraceae_bacterium_isolate_NOB01
   Hydroxymethylglutaryl CoA → Acetoacetate + Acetyl-CoA  (cytosol)
   Genes: G_MEX5215613_1

767. Methylglutaconyl-CoA hydratase, EC 4.2.1.18
   3-Methylglutaconyl-CoA + H2O ⇌ Hydroxymethylglutaryl CoA  (cytosol)
   Genes: G_MEX5215613_1

768. Fatty-acid-CoA thioesterase (dodecanoate), EC 3.1.2.2
   Dodecanoyl-CoA (n-C12:0CoA) + H2O → CoA + Dodecanoate (n-C12:0) + H+  (cytosol)

769. Acyl-CoA dehydrogenase (decanoyl-CoA), EC 1.3.99.3
   Decanoyl-CoA (n-C10:0CoA) + NAD+ → Trans-Dec-2-enoyl-CoA + H+ + NADH  (cytosol)

770. Acyl-CoA dehydrogenase (hexanoyl-CoA), EC 1.3.1.44
   H+ + Trans-Hex-2-enoyl-CoA + NADH ⇌ Hexanoyl-CoA (n-C6:0CoA) + NAD+  (cytosol)

771. 3R  3 Hydroxyacyl CoANADP oxidoreductase, EC 1.1.1.36
   3-Oxooctanoyl-CoA + H+ + NADPH ⇌ (R)-Hydroxyoctanoyl-CoA + NADP+  (cytosol)

772. Fatty acid biosynthesis (n-C14:1)
   Dodecanoyl-ACP (n-C12:0ACP) + 2 H+ + Malonyl-[acyl-carrier protein] + NADPH → Acyl carrier protein + CO2 + H2O + NADP+ + Cis-tetradec-7-enoyl-[acyl-carrier protein] (n-C14:1)  (cytosol)
   Genes: G_MEX5216155_1

773. 1-tetradec-7-enoyl-sn-glycerol 3-phosphate O-acyltransferase (n-C14:1), EC 2.3.1.51
   1-tetradec-7-enoyl-sn-glycerol 3-phosphate + Cis-tetradec-7-enoyl-[acyl-carrier protein] (n-C14:1) → Acyl carrier protein + 1,2-ditetradec-7-enoyl-sn-glycerol 3-phosphate  (cytosol)

774. CDP-diacylglycerol synthetase (n-C14:1), EC 2.7.7.41
   CTP + H+ + 1,2-ditetradec-7-enoyl-sn-glycerol 3-phosphate → CDP-1,2-ditetradec-7-enoylglycerol + Diphosphate  (cytosol)
   Genes: G_MEX5215724_1

775. Phosphatidylglycerol synthase (n-C14:1)
   CDP-1,2-ditetradec-7-enoylglycerol + Glycerol 3-phosphate → CMP + H+ + Phosphatidylglycerophosphate (ditetradec-7-enoyl, n-C14:1)  (cytosol)
   Genes: G_MEX5213505_1 or G_MEX5215639_1

776. Phosphatidylserine syntase (n-C14:1)
   CDP-1,2-ditetradec-7-enoylglycerol + L-Serine → CMP + H+ + Phosphatidylserine (ditetradec-7-enoyl, n-C14:1)  (cytosol)
   Genes: G_MEX5213103_1

777. Phosphatidylserine decarboxylase (n-C14:1)
   H+ + Phosphatidylserine (ditetradec-7-enoyl, n-C14:1) → CO2 + Phosphatidylethanolamine (ditetradec-7-enoyl, n-C14:1)  (cytosol)
   Genes: G_MEX5213104_1

778. Glycerol-3-phosphate acyltransferase (C14:1), EC 2.3.1.15
   Glycerol 3-phosphate + Cis-tetradec-7-enoyl-[acyl-carrier protein] (n-C14:1) → 1-tetradec-7-enoyl-sn-glycerol 3-phosphate + Acyl carrier protein  (cytosol)
   Genes: G_MEX5214110_1

779. Glycerol-3-phosphate acyltransferase (C12:0), EC 2.3.1.15
   Dodecanoyl-ACP (n-C12:0ACP) + Glycerol 3-phosphate → 1-dodecanoyl-sn-glycerol 3-phosphate + Acyl carrier protein  (cytosol)
   Genes: G_MEX5214110_1

780. Acyl-phosphate:glycerol-3-phosphate acyltransferase (C16:1)
   Glycerol 3-phosphate + Hexadecanoyl-phosphate (n-C16:1) → 1-hexadec-9-enoyl-sn-glycerol 3-phosphate + H+ + Phosphate  (cytosol)
   Genes: G_MEX5213506_1

781. 1-hexadec-7-enoyl-sn-glycerol 3-phosphate O-acyltransferase (n-C16:1), EC 2.3.1.51
   1-hexadec-9-enoyl-sn-glycerol 3-phosphate + Cis-hexadec-9-enoyl-[acyl-carrier protein] (n-C16:1) → Acyl carrier protein + 1,2-dihexadec-9-enoyl-sn-glycerol 3-phosphate  (cytosol)
   Genes: G_MEX5212887_1

782. CDP-diacylglycerol synthetase (n-C16:1), EC 2.7.7.41
   CTP + H+ + 1,2-dihexadec-9-enoyl-sn-glycerol 3-phosphate → CDP-1,2-dihexadec-9-enoylglycerol + Diphosphate  (cytosol)
   Genes: G_MEX5215724_1

783. Phosphatidylglycerol synthase (n-C16:1), EC 2.7.8.5
   CDP-1,2-dihexadec-9-enoylglycerol + Glycerol 3-phosphate → CMP + H+ + Phosphatidylglycerophosphate (dihexadec-9-enoyl, n-C16:1)  (cytosol)
   Genes: G_MEX5213505_1 or G_MEX5215639_1

784. Phosphatidylserine syntase (n-C16:1), EC 2.7.8.8
   CDP-1,2-dihexadec-9-enoylglycerol + L-Serine → CMP + H+ + Phosphatidylserine (dihexadec-9-enoyl, n-C16:1)  (cytosol)
   Genes: G_MEX5213103_1

785. Phosphatidylserine decarboxylase (n-C16:1), EC 4.1.1.65
   H+ + Phosphatidylserine (dihexadec-9-enoyl, n-C16:1) → CO2 + Phosphatidylethanolamine (dihexadec-9enoyl, n-C16:1)  (cytosol)
   Genes: G_MEX5213104_1

786. Acylphosphatase (C16:1)
   H2O + Hexadecanoyl-phosphate (n-C16:1) → 2 H+ + Hexadecenoate (n-C16:1) + Phosphate  (cytosol)
   Genes: G_MEX5212704_1

787. Glycerol-3-phosphate acyltransferase (C16:1), EC 2.3.1.15
   Glycerol 3-phosphate + Cis-hexadec-9-enoyl-[acyl-carrier protein] (n-C16:1) → 1-hexadec-9-enoyl-sn-glycerol 3-phosphate + Acyl carrier protein  (cytosol)
   Genes: G_MEX5214110_1

788. Acyl-phosphate:glycerol-3-phosphate acyltransferase (C14:1)
   Glycerol 3-phosphate + Tetradecanoyl-phosphate (n-C14:1) → 1-tetradec-7-enoyl-sn-glycerol 3-phosphate + H+ + Phosphate  (cytosol)
   Genes: G_MEX5213506_1

789. Acylphosphatase (C14:1)
   H2O + Tetradecanoyl-phosphate (n-C14:1) → 2 H+ + Phosphate + Tetradecenoate (n-C14:1)  (cytosol)
   Genes: G_MEX5212704_1

790. 2-acyl-glycerophospho-ethanolamine acyltransferase (n-C14:1)
   2-Acyl-sn-glycero-3-phosphoethanolamine (n-C14:1) + ATP + Tetradecenoate (n-C14:1) → AMP + Phosphatidylethanolamine (ditetradec-7-enoyl, n-C14:1) + Diphosphate  (cytosol)
   Genes: G_MEX5215106_1

791. 2-acyl-glycerophospho-glycerol acyltransferase (n-C14:1)
   2-Acyl-sn-glycero-3-phosphoglycerol (n-C14:1) + ATP + Tetradecenoate (n-C14:1) → AMP + Phosphatidylglycerol (ditetradec-7-enoyl, n-C14:1) + Diphosphate  (cytosol)
   Genes: G_MEX5215106_1

792. Aryl alcohol dehydrogenase
   NADH + Phenylacetaldehyde ⇌ NAD+ + Phenylethyl alcohol  (cytosol)

793. 3-ketoacyl-CoA thiolase
   3-Oxohexanoyl-CoA + CoA → Acetyl-CoA + Butanoyl-CoA  (cytosol)
   Genes: G_MEX5216156_1

794. Isobutyryl-CoA mutase, EC 5.4.99.13
   Butanoyl-CoA ⇌ Isobutyryl-CoA  (cytosol)
   Genes: G_MEX5215614_1 and G_MEX5215616_1

795. Acyl CoA dehydrogenase  isobutyryl CoA, EC 1.3.99.2
   2 Isobutyryl-CoA + O2 → 2 2-Methylprop-2-enoyl-CoA + 2 H2O  (cytosol)

796. PIBT_Nitrospiraceae_bacterium_isolate_NOB01
   Isobutyryl-CoA + Phosphate → CoA + Isobutanoylphosphate  (cytosol)
   Genes: G_MEX5215703_1

797. SR3_Nitrospiraceae_bacterium_isolate_NOB01
   ADP + H+ + Isobutanoylphosphate → ATP + Isobutyric acid  (cytosol)

798. 3-ketoacyl-CoA thiolase
   3-Oxohexadecanoyl-CoA + CoA → Acetyl-CoA + Tetradecanoyl-CoA (n-C14:0CoA)  (cytosol)
   Genes: G_MEX5216156_1

799. 3-ketoacyl-CoA thiolase
   3-Oxodecanoyl-CoA + CoA → Acetyl-CoA + Octanoyl-CoA (n-C8:0CoA)  (cytosol)
   Genes: G_MEX5216156_1

800. Acyl-CoA dehydrogenase (octanoyl-CoA), EC 1.3.99.3
   NAD+ + Octanoyl-CoA (n-C8:0CoA) ⇌ H+ + NADH + Trans-Oct-2-enoyl-CoA  (cytosol)

801. Acyl CoA dehydrogenase  nonanoyl CoA
   FAD + Nonanoyl CoA ⇌ FADH2 + Nona 2 enoyl CoA + 2 H+  (cytosol)

802. 3 hydroxyacyl CoA dehydratase  3 hydroxynonanoyl CoA
   H2O + Nona 2 enoyl CoA ⇌ 3 Hydroxynonanoyl CoA  (cytosol)

803. 3 hydroxyacyl CoA dehydrogenase  3 oxononaryl CoA
   3 Hydroxynonanoyl CoA + NAD+ → 3 Oxononanoyl CoA + H+ + NADH  (cytosol)

804. Acetyl CoA C acyltransferase  3 oxononaryl CoA
   3 Oxononanoyl CoA + CoA → Acetyl-CoA + Heptanoyl-COA  (cytosol)
   Genes: G_MEX5216156_1

805. Acyl CoA dehydrogenase  heptanoyl CoA
   FAD + Heptanoyl-COA + 2 H+ ⇌ FADH2 + Hep 2 enoyl CoA  (cytosol)

806. 3 hydroxyacyl CoA dehydratase  3 hydroxyheptanoyl CoA
   H2O + Hep 2 enoyl CoA ⇌ 3 Hydroxyheptanoyl CoA  (cytosol)

807. 3 hydroxyacyl CoA dehydrogenase   3 oxoheptaryl CoA
   3 Hydroxyheptanoyl CoA + NAD+ → 3 oxoheptanoyl CoA + H+ + NADH  (cytosol)

808. Acetyl CoA C acyltransferase  3 oxoheptaryl CoA
   3 oxoheptanoyl CoA + CoA → Acetyl-CoA + Pentanoyl-CoA  (cytosol)
   Genes: G_MEX5216156_1

809. Acyl CoA dehydrogenase  6 acetylthiohexanoyl CoA
   6 Acetylthiohexanoyl CoA + FAD + 2 H+ ⇌ 6 acetylthiohex 2 enoyl CoA + FADH2  (cytosol)

810. 3 hydroxyacyl CoA dehydratase  3 hydroxy 6 acetylthiohexanoyl CoA
   6 acetylthiohex 2 enoyl CoA + H2O ⇌ 3 Hydroxy 6 acetylthiohexanoyl CoA  (cytosol)

811. 3 hydroxyacyl CoA dehydrogenase  3 oxo 6acetylthiohexanoyl CoA
   3 Hydroxy 6 acetylthiohexanoyl CoA + NAD+ → 3 Oxo 6 acetylthiohexanoyl CoA + H+ + NADH  (cytosol)

812. Acetyl CoA C acyltransferase  3 oxo 6 acetylthiohexanoyl CoA
   3 Oxo 6 acetylthiohexanoyl CoA + CoA → 4 Acetylthiobutanoyl CoA + Acetyl-CoA  (cytosol)
   Genes: G_MEX5216156_1